SRR9219980.asm1 (Gibbons-Lab/2021_microbiome_course_data): Riboflavin metabolism
Organism: an organism or community that the file does not name
3 reactions and 4 genes.
The model file names no subsystems; reactions are grouped by the subsystem or pathway that their identifiers have in BiGG, VMH, KEGG or MetaCyc, so a group may be only a fragment of its pathway.

reaction | equation | compartment | EC | gene rule | PMID
Acid phosphatase (FMN) | FMN C17H19N4O9P + H2O → Phosphate + Riboflavin C17H20N4O6 | cytosol | 3.1.3.102, 3.1.3.2 | k141_108_47 or k141_84_11 | -
GTP cyclohydrolase II | GTP + 3 H2O → 2 5 Diamino 6 hydroxy 4 5 phosphoribosylamino pyrimidine + Formate + 2 H+ + Diphosphate | cytosol | - | k141_154_7 | -
Diaminohydroxyphosphoribosylaminopyrimidine deaminase | 2 5 Diamino 6 hydroxy 4 5 phosphoribosylamino pyrimidine + H2O + H+ → 5-Amino-6-(5'-phosphoribosylamino)uracil + Ammonium | cytosol | - | k141_154_9 | -